Lactobacillus jensenii IM11 (Tjmoutinho/Lactobacillus): Glycine, serine and threonine metabolism
Organism: Lactobacillus jensenii IM11
8 reactions and 11 genes.
The model file names no subsystems; reactions are grouped by the subsystem or pathway that their identifiers have in BiGG, VMH, KEGG or MetaCyc, so a group may be only a fragment of its pathway.

- ATP + Glycerate ⇌ ADP + H+ + 3-Phosphoglycerate in the cytosol. ATP:(R)-glycerate 3-phosphotransferase (EC 2.7.1.31), encoded by 1434652_._3_._peg_._1285.
- NAD + 3-Phosphoglycerate ⇌ NADH + H+ + 3-Phosphonooxypyruvate in the cytosol. 3-Phospho-D-glycerate:NAD+ 2-oxidoreductase (EC 1.1.1.95), encoded by 1434652_._3_._peg_._147.
- H2O + Glycine + 5-10-Methylenetetrahydrofolate ⇌ L-Serine + Tetrahydrofolate in the cytosol. 5,10-Methylenetetrahydrofolate:glycine hydroxymethyltransferase (EC 2.1.2.1), encoded by 1434652_._3_._peg_._1326.
- L-Serine → NH3 + Pyruvate in the cytosol. L-serine ammonia-lyase (EC 4.2.1.13, 4.3.1.17, 4.3.1.19), encoded by 1434652_._3_._peg_._1095 and 1434652_._3_._peg_._1096.
- Glycine + L-Arginine ⇌ Ornithine + Glycocyamine in the cytosol. L-Arginine:glycine amidinotransferase (EC 2.1.4.1), encoded by 1434652_._3_._peg_._286.
- NADP + Choline ⇌ NADPH + H+ + Betaine aldehyde in the cytosol. rxn12191 (EC 1.1.1.-, 1.1.1.1), encoded by 1434652_._3_._peg_._265 or 1434652_._3_._peg_._95 or 1434652_._3_._peg_._96 or 1434652_._3_._peg_._97.
- NAD + Choline ⇌ NADH + H+ + Betaine aldehyde in the cytosol. choline dehydrogenase (EC 1.1.1.1), encoded by 1434652_._3_._peg_._265 or 1434652_._3_._peg_._95 or 1434652_._3_._peg_._96 or 1434652_._3_._peg_._97.
- H2O + Cystathionine → NH3 + L-Cysteine + 2-Oxobutyrate in the cytosol. L-cystathionine cysteine-lyase (deaminating; 2-oxobutanoate-forming) (EC 4.4.1.1), encoded by 1434652_._3_._peg_._1051.